blankName (saracardoso/Metabolic_Models): Fatty acid activation (cytosolic)
Organism: Homo sapiens
67 reactions and 17 genes.

1. MAR00156, EC 6.2.1.2
   AMP + butyryl-CoA + PPi <=> ATP + butyrate + CoA  (cytosol)
   Genes: ACSM3 or ACSM2B or ACSM1 or ACSM5 or ACSM2A or ACSM4
   KEGG R01176; MetaNetX MNXR106508

2. MAR00165, EC 6.2.1.2
   AMP + pentanoyl-CoA + PPi <=> ATP + CoA + valeric acid  (cytosol)
   Genes: ACSM3 or ACSM2B or ACSM1 or ACSM5 or ACSM2A or ACSM4

3. MAR00168, EC 6.2.1.2
   AMP + hexanoyl-CoA + PPi <=> ATP + CoA + hexanoic acid  (cytosol)
   Genes: ACSM3 or ACSM2B or ACSM1 or ACSM5 or ACSM2A or ACSM4

4. MAR00171, EC 6.2.1.2
   AMP + heptanoyl-CoA + PPi => ATP + CoA + heptylic acid  (cytosol)
   Genes: ACSM3 or ACSM2B or ACSM1 or ACSM5 or ACSM2A or ACSM4 Closed in the default model.

5. MAR00174, EC 6.2.1.2
   AMP + octanoyl-CoA + PPi <=> ATP + CoA + octanoic acid  (cytosol)
   Genes: ACSM3 or ACSM2B or ACSM1 or ACSM5 or ACSM2A or ACSM4

6. MAR00177, EC 6.2.1.2
   AMP + nonanoyl-CoA + PPi => ATP + CoA + nonanoic acid  (cytosol)
   Genes: ACSM3 or ACSM2B or ACSM1 or ACSM5 or ACSM2A or ACSM4 Closed in the default model.

7. MAR00180, EC 6.2.1.2
   AMP + decanoyl-CoA + PPi <=> ATP + CoA + decanoic acid  (cytosol)
   Genes: ACSM3 or ACSM2B or ACSM1 or ACSM5 or ACSM2A or ACSM4

8. MAR00184, EC 6.2.1.2
   AMP + PPi + undecanoyl-CoA => ATP + CoA + undecylic acid  (cytosol)
   Genes: ACSM3 or ACSM2B or ACSM1 or ACSM5 or ACSM2A or ACSM4 Closed in the default model.

9. MAR00188, EC 6.2.1.3
   AMP + lauroyl-CoA + PPi <=> ATP + CoA + lauric acid  (cytosol)
   Genes: ACSL4 or ACSBG1 or ACSL3 or ACSBG2 or SLC27A2 or ACSL1 or ACSL6 or ACSL5 or MEIKIN

10. MAR00192, EC 6.2.1.3
   AMP + PPi + tridecanoyl-CoA <=> ATP + CoA + tridecylic acid  (cytosol)
   Genes: ACSL4 or ACSBG1 or ACSL3 or ACSBG2 or SLC27A2 or ACSL1 or ACSL6 or ACSL5 or MEIKIN

11. MAR00196, EC 6.2.1.3
   AMP + myristoyl-CoA + PPi => ATP + CoA + myristic acid  (cytosol)
   Genes: ACSL4 or ACSBG1 or ACSL3 or ACSBG2 or SLC27A2 or ACSL1 or ACSL6 or ACSL5 or MEIKIN
   MetaNetX MNXR99145 Closed in the default model.

12. MAR00200, EC 6.2.1.3
   (9E)-tetradecenoic acid + ATP + CoA => (9E)-tetradecenoyl-CoA + AMP + PPi  (cytosol)
   Genes: ACSL4 or ACSBG1 or ACSL3 or ACSBG2 or SLC27A2 or ACSL1 or ACSL6 or ACSL5 or MEIKIN Closed in the default model.

13. MAR00204, EC 6.2.1.3
   (7Z)-tetradecenoic acid + ATP + CoA => (7Z)-tetradecenoyl-CoA + AMP + PPi  (cytosol)
   Genes: ACSL4 or ACSBG1 or ACSL3 or ACSBG2 or SLC27A2 or ACSL1 or ACSL6 or ACSL5 or MEIKIN Closed in the default model.

14. MAR00209, EC 6.2.1.3
   5-tetradecenoyl-CoA + AMP + PPi <=> ATP + CoA + physeteric acid  (cytosol)
   Genes: ACSL4 or ACSBG1 or ACSL3 or ACSBG2 or SLC27A2 or ACSL1 or ACSL6 or ACSL5 or MEIKIN

15. MAR00213, EC 6.2.1.3
   AMP + pentadecanoyl-CoA + PPi <=> ATP + CoA + pentadecylic acid  (cytosol)
   Genes: ACSL4 or ACSBG1 or ACSL3 or ACSBG2 or SLC27A2 or ACSL1 or ACSL6 or ACSL5 or MEIKIN
   MetaNetX MNXR99150

16. MAR00217, EC 6.2.1.3
   AMP + palmitoyl-CoA + PPi <=> ATP + CoA + palmitate  (cytosol)
   Genes: ACSL4 or ACSBG1 or ACSL3 or ACSBG2 or SLC27A2 or ACSL1 or ACSL6 or ACSL5 or MEIKIN
   Evidence: PMID 8584017, 10548543, 17379924, 17681178, 10548543
   KEGG R01280; MetaNetX MNXR99153

17. MAR00226, EC 6.2.1.3
   AMP + palmitoleoyl-CoA + PPi => ATP + CoA + palmitolate  (cytosol)
   Genes: ACSL4 or ACSBG1 or ACSL3 or ACSBG2 or SLC27A2 or ACSL1 or ACSL6 or ACSL5 or MEIKIN
   Evidence: PMID 8584017, 9784915, 10479480 Closed in the default model.

18. MAR00233, EC 6.2.1.3
   7-hexadecenoyl-CoA + AMP + PPi => 7-palmitoleic acid + ATP + CoA  (cytosol)
   Genes: ACSL4 or ACSBG1 or ACSL3 or ACSBG2 or SLC27A2 or ACSL1 or ACSL6 or ACSL5 or MEIKIN Closed in the default model.

19. MAR00237, EC 6.2.1.3
   AMP + heptadecanoyl-CoA + PPi <=> ATP + CoA + margaric acid  (cytosol)
   Genes: ACSL4 or ACSBG1 or ACSL3 or ACSBG2 or SLC27A2 or ACSL1 or ACSL6 or ACSL5 or MEIKIN

20. MAR00241, EC 6.2.1.3
   (10Z)-heptadecenoic acid + ATP + CoA <=> (10Z)-heptadecenoyl-CoA + AMP + PPi  (cytosol)
   Genes: ACSL4 or ACSBG1 or ACSL3 or ACSBG2 or SLC27A2 or ACSL1 or ACSL6 or ACSL5 or MEIKIN

21. MAR00245, EC 6.2.1.3
   9-heptadecenoyl-CoA + AMP + PPi => 9-heptadecylenic acid + ATP + CoA  (cytosol)
   Genes: ACSL4 or ACSBG1 or ACSL3 or ACSBG2 or SLC27A2 or ACSL1 or ACSL6 or ACSL5 or MEIKIN Closed in the default model.

22. MAR00249, EC 6.2.1.3
   AMP + PPi + stearoyl-CoA => ATP + CoA + stearate  (cytosol)
   Genes: ACSL4 or ACSBG1 or ACOT2 or ACSL3 or ACSBG2 or SLC27A2 or ACSL1 or ACSL6 or ACOT4 or ACSL5 or MEIKIN
   Evidence: PMID 8584017 Closed in the default model.

23. MAR00255, EC 6.2.1.3
   (13Z)-octadecenoic acid + ATP + CoA => (13Z)-octadecenoyl-CoA + AMP + PPi  (cytosol)
   Genes: ACSL4 or ACSBG1 or ACSL3 or ACSBG2 or SLC27A2 or ACSL1 or ACSL6 or ACSL5 or MEIKIN Closed in the default model.

24. MAR00271, EC 6.2.1.3
   (13Z)-octadecenoyl-CoA + AMP + PPi => (7Z)-octadecenoic acid + ATP + CoA  (cytosol)
   Genes: ACSL4 or ACSBG1 or ACSL3 or ACSBG2 or SLC27A2 or ACSL1 or ACSL6 or ACSL5 or MEIKIN Closed in the default model.

25. MAR00259, EC 6.2.1.3
   AMP + cis-vaccenoyl-CoA + PPi <=> ATP + cis-vaccenic acid + CoA  (cytosol)
   Genes: ACSL4 or ACSBG1 or ACSL3 or ACSBG2 or SLC27A2 or ACSL1 or ACSL6 or ACSL5 or MEIKIN

26. MAR00263, EC 6.2.1.3
   ATP + CoA + oleate => AMP + oleoyl-CoA + PPi  (cytosol)
   Genes: ACSL4 or ACSBG1 or ACSL3 or ACSBG2 or SLC27A2 or ACSL1 or ACSL6 or ACSL5 or MEIKIN
   Evidence: PMID 8584017
   MetaNetX MNXR99168 Closed in the default model.

27. MAR00267, EC 6.2.1.3
   (9E)-octadecenoyl-CoA + AMP + PPi => ATP + CoA + elaidate  (cytosol)
   Genes: ACSL4 or ACSBG1 or ACSL3 or ACSBG2 or SLC27A2 or ACSL1 or ACSL6 or ACSL5 or MEIKIN Closed in the default model.

28. MAR00275, EC 6.2.1.3
   (6Z,9Z)-octadecadienoic acid + ATP + CoA => (6Z,9Z)-octadecadienoyl-CoA + AMP + PPi  (cytosol)
   Genes: ACSL4 or ACSBG1 or ACSL3 or ACSBG2 or SLC27A2 or ACSL1 or ACSL6 or ACSL5 or MEIKIN Closed in the default model.

29. MAR00279, EC 6.2.1.3
   AMP + nonadecanoyl-CoA + PPi <=> ATP + CoA + nonadecylic acid  (cytosol)
   Genes: ACSL4 or ACSBG1 or ACSL3 or ACSBG2 or SLC27A2 or ACSL1 or ACSL6 or ACSL5 or MEIKIN

30. MAR00283, EC 6.2.1.3
   AMP + eicosanoyl-CoA + PPi => ATP + CoA + eicosanoate  (cytosol)
   Genes: ACSL4 or ACSBG1 or ACSL3 or ACSBG2 or SLC27A2 or ACSL1 or ACSL6 or ACSL5 or MEIKIN
   Rhea 46211, 46208; MetaNetX MNXR99181 Closed in the default model.

31. MAR00289, EC 6.2.1.3
   (13Z)-eicosenoic acid + ATP + CoA <=> (13Z)-eicosenoyl-CoA + AMP + PPi  (cytosol)
   Genes: ACSL4 or ACSBG1 or ACSL3 or ACSBG2 or SLC27A2 or ACSL1 or ACSL6 or ACSL5 or MEIKIN

32. MAR00293, EC 6.2.1.3
   (11Z)-eicosenoyl-CoA + AMP + PPi <=> ATP + cis-gondoic acid + CoA  (cytosol)
   Genes: ACSL4 or ACSBG1 or ACSL3 or ACSBG2 or SLC27A2 or ACSL1 or ACSL6 or ACSL5 or MEIKIN

33. MAR00297, EC 6.2.1.3
   9-eicosenoic acid + ATP + CoA <=> 9-eicosenoyl-CoA + AMP + PPi  (cytosol)
   Genes: ACSL4 or ACSBG1 or ACSL3 or ACSBG2 or SLC27A2 or ACSL1 or ACSL6 or ACSL5 or MEIKIN

34. MAR00301, EC 6.2.1.3
   (8Z,11Z)-eicosadienoyl-CoA + AMP + PPi => 8,11-eicosadienoic acid + ATP + CoA  (cytosol)
   Genes: ACSL4 or ACSBG1 or ACSL3 or ACSBG2 or SLC27A2 or ACSL1 or ACSL6 or ACSL5 or MEIKIN Closed in the default model.

35. MAR00305, EC 6.2.1.3
   (5Z,8Z,11Z)-eicosatrienoyl-CoA + AMP + PPi <=> ATP + CoA + mead acid  (cytosol)
   Genes: ACSL4 or ACSBG1 or ACSL3 or ACSBG2 or SLC27A2 or ACSL1 or ACSL6 or ACSL5 or MEIKIN

36. MAR00309, EC 6.2.1.3
   AMP + heneicosanoyl-CoA + PPi <=> ATP + CoA + henicosanoic acid  (cytosol)
   Genes: ACSL4 or ACSBG1 or ACSL3 or ACSBG2 or SLC27A2 or ACSL1 or ACSL6 or ACSL5 or MEIKIN

37. MAR00313, EC 6.2.1.3
   AMP + docosanoyl-CoA + PPi <=> ATP + behenic acid + CoA  (cytosol)
   Genes: ACSL4 or ACSBG1 or ACSL3 or ACSBG2 or SLC27A2 or ACSL1 or ACSL6 or ACSL5 or MEIKIN

38. MAR00319, EC 6.2.1.3
   (13Z)-docosenoyl-CoA + AMP + PPi <=> ATP + cis-erucic acid + CoA  (cytosol)
   Genes: ACSL4 or ACSBG1 or ACSL3 or ACSBG2 or SLC27A2 or ACSL1 or ACSL6 or ACSL5 or MEIKIN

39. MAR00323, EC 6.2.1.3
   (11Z)-docosenoyl-CoA + AMP + PPi <=> ATP + cis-cetoleic acid + CoA  (cytosol)
   Genes: ACSL4 or ACSBG1 or ACSL3 or ACSBG2 or SLC27A2 or ACSL1 or ACSL6 or ACSL5 or MEIKIN

40. MAR00327, EC 6.2.1.3
   AMP + PPi + tricosanoyl-CoA <=> ATP + CoA + tricosanoic acid  (cytosol)
   Genes: ACSL4 or ACSBG1 or ACSL3 or ACSBG2 or SLC27A2 or ACSL1 or ACSL6 or ACSL5 or MEIKIN

41. MAR00331, EC 6.2.1.3
   AMP + PPi + tetracosanoyl-CoA => ATP + CoA + lignocerate  (cytosol)
   Genes: ACSL4 or ACSBG1 or ACSL3 or ACSBG2 or SLC27A2 or ACSL1 or ACSL6 or ACSL5 or MEIKIN Closed in the default model.

42. MAR00337, EC 6.2.1.3
   (15Z)-tetracosenoyl-CoA + AMP + PPi <=> ATP + CoA + nervonic acid  (cytosol)
   Genes: ACSL4 or ACSBG1 or ACSL3 or ACSBG2 or SLC27A2 or ACSL1 or ACSL6 or ACSL5 or MEIKIN

43. MAR00341, EC 6.2.1.3
   AMP + hexacosanoyl-CoA + PPi <=> ATP + cerotic acid + CoA  (cytosol)
   Genes: ACSL4 or ACSBG1 or ACSL3 or ACSBG2 or SLC27A2 or ACSL1 or ACSL6 or ACSL5 or MEIKIN

44. MAR00345, EC 6.2.1.3
   AMP + hexacosenoyl-CoA + PPi <=> ATP + CoA + ximenic acid  (cytosol)
   Genes: ACSL4 or ACSBG1 or ACSL3 or ACSBG2 or SLC27A2 or ACSL1 or ACSL6 or ACSL5 or MEIKIN

45. MAR00349, EC 6.2.1.3
   AMP + linolenoyl-CoA + PPi <=> ATP + CoA + linolenate  (cytosol)
   Genes: ACSL4 or ACSBG1 or ACSL3 or ACSBG2 or SLC27A2 or ACSL1 or ACSL6 or ACSL5 or MEIKIN

46. MAR00353, EC 6.2.1.3
   (6Z,9Z,12Z,15Z)-octadecatetraenoyl-CoA + AMP + PPi <=> ATP + CoA + stearidonic acid  (cytosol)
   Genes: ACSL4 or ACSBG1 or ACSL3 or ACSBG2 or SLC27A2 or ACSL1 or ACSL6 or ACSL5 or MEIKIN

47. MAR00357, EC 6.2.1.3
   (8Z,11Z,14Z,17Z)-eicosatetraenoyl-CoA + AMP + PPi <=> ATP + CoA + omega-3-arachidonic acid  (cytosol)
   Genes: ACSL4 or ACSBG1 or ACSL3 or ACSBG2 or SLC27A2 or ACSL1 or ACSL6 or ACSL5 or MEIKIN

48. MAR00361, EC 6.2.1.3
   (5Z,8Z,11Z,14Z,17Z)-eicosapentaenoyl-CoA + AMP + PPi <=> ATP + CoA + EPA  (cytosol)
   Genes: ACSL4 or ACSBG1 or ACSL3 or ACSBG2 or SLC27A2 or ACSL1 or ACSL6 or ACSL5 or MEIKIN
   Evidence: PMID 10479480, 9784915, 10479480, 9784915

49. MAR00365, EC 6.2.1.3
   (7Z,10Z,13Z,16Z,19Z)-docosapentaenoyl-CoA + AMP + PPi <=> ATP + CoA + DPA  (cytosol)
   Genes: ACSL4 or ACSBG1 or ACSL3 or ACSBG2 or SLC27A2 or ACSL1 or ACSL6 or ACSL5 or MEIKIN

50. MAR00369, EC 6.2.1.3
   (9Z,12Z,15Z,18Z,21Z)-TPA + ATP + CoA <=> (9Z,12Z,15Z,18Z,21Z)-tetracosapentaenoyl-CoA + AMP + PPi  (cytosol)
   Genes: ACSL4 or ACSBG1 or ACSL3 or ACSBG2 or SLC27A2 or ACSL1 or ACSL6 or ACSL5 or MEIKIN

51. MAR00373, EC 6.2.1.3
   (6Z,9Z,12Z,15Z,18Z,21Z)-THA + ATP + CoA <=> (6Z,9Z,12Z,15Z,18Z,21Z)-tetracosahexaenoyl-CoA + AMP + PPi  (cytosol)
   Genes: ACSL4 or ACSBG1 or ACSL3 or ACSBG2 or SLC27A2 or ACSL1 or ACSL6 or ACSL5 or MEIKIN
   Evidence: PMID 9784915, 9784915

52. MAR00377, EC 6.2.1.3
   (4Z,7Z,10Z,13Z,16Z,19Z)-docosahexaenoyl-CoA + AMP + PPi <=> ATP + CoA + DHA  (cytosol)
   Genes: ACSL4 or ACSBG1 or ACSL3 or ACSBG2 or SLC27A2 or ACSL1 or ACSL6 or ACSL5 or MEIKIN

53. MAR00381, EC 6.2.1.3
   (11Z,14Z,17Z)-eicosatrienoic acid + ATP + CoA <=> (11Z,14Z,17Z)-eicosatrienoyl-CoA + AMP + PPi  (cytosol)
   Genes: ACSL4 or ACSBG1 or ACSL3 or ACSBG2 or SLC27A2 or ACSL1 or ACSL6 or ACSL5 or MEIKIN

54. MAR00385, EC 6.2.1.3
   13,16,19-docosatrienoic acid + ATP + CoA <=> 13,16,19-docosatrienoyl-CoA + AMP + PPi  (cytosol)
   Genes: ACSL4 or ACSBG1 or ACSL3 or ACSBG2 or SLC27A2 or ACSL1 or ACSL6 or ACSL5 or MEIKIN

55. MAR00389, EC 6.2.1.3
   10,13,16,19-docosatetraenoic acid + ATP + CoA <=> 10,13,16,19-docosatetraenoyl-CoA + AMP + PPi  (cytosol)
   Genes: ACSL4 or ACSBG1 or ACSL3 or ACSBG2 or SLC27A2 or ACSL1 or ACSL6 or ACSL5 or MEIKIN

56. MAR00393, EC 6.2.1.3
   12,15,18,21-tetracosatetraenoic acid + ATP + CoA => 12,15,18,21-tetracosatetraenoyl-CoA + AMP + PPi  (cytosol)
   Genes: ACSL4 or ACSBG1 or ACSL3 or ACSBG2 or SLC27A2 or ACSL1 or ACSL6 or ACSL5 or MEIKIN Closed in the default model.

57. MAR00397, EC 6.2.1.3
   AMP + linoleoyl-CoA + PPi => ATP + CoA + linoleate  (cytosol)
   Genes: ACSL4 or ACSBG1 or ACSL3 or ACSBG2 or SLC27A2 or ACSL1 or ACSL6 or ACSL5 or MEIKIN
   Evidence: PMID 8584017
   MetaNetX MNXR99175 Closed in the default model.

58. MAR00401, EC 6.2.1.3
   AMP + gamma-linolenoyl-CoA + PPi <=> ATP + CoA + gamma-linolenate  (cytosol)
   Genes: ACSL4 or ACSBG1 or ACSL3 or ACSBG2 or SLC27A2 or ACSL1 or ACSL6 or ACSL5 or MEIKIN
   Evidence: PMID 8584017

59. MAR00405, EC 6.2.1.3
   AMP + dihomo-gamma-linolenoyl-CoA + PPi <=> ATP + CoA + dihomo-gamma-linolenate  (cytosol)
   Genes: ACSL4 or ACSBG1 or ACSL3 or ACSBG2 or SLC27A2 or ACSL1 or ACSL6 or ACSL5 or MEIKIN

60. MAR00409, EC 6.2.1.3
   AMP + arachidonyl-CoA + PPi => arachidonate + ATP + CoA  (cytosol)
   Genes: ACSL4 or ACSBG1 or ACSL3 or ACSBG2 or SLC27A2 or ACSL1 or ACSL6 or ACSL5 or MEIKIN
   Evidence: PMID 8584017, 12525535, 11889465
   KEGG R01598; MetaNetX MNXR99183 Closed in the default model.

61. MAR00413, EC 6.2.1.3
   (7Z,10Z,13Z,16Z)-docosatetraenoyl-CoA + AMP + PPi <=> adrenic acid + ATP + CoA  (cytosol)
   Genes: ACSL4 or ACSBG1 or ACSL3 or ACSBG2 or SLC27A2 or ACSL1 or ACSL6 or ACSL5 or MEIKIN

62. MAR00417, EC 6.2.1.3
   (9Z,12Z,15Z,18Z)-TTA + ATP + CoA <=> (9Z,12Z,15Z,18Z)-tetracosatetraenoyl-CoA + AMP + PPi  (cytosol)
   Genes: ACSL4 or ACSBG1 or ACSL3 or ACSBG2 or SLC27A2 or ACSL1 or ACSL6 or ACSL5 or MEIKIN

63. MAR00421, EC 6.2.1.3
   (6Z,9Z,12Z,15Z,18Z)-TPA + ATP + CoA <=> (6Z,9Z,12Z,15Z,18Z)-tetracosapentaenoyl-CoA + AMP + PPi  (cytosol)
   Genes: ACSL4 or ACSBG1 or ACSL3 or ACSBG2 or SLC27A2 or ACSL1 or ACSL6 or ACSL5 or MEIKIN
   Evidence: PMID 10479480, 9784915, 10479480, 9784915

64. MAR00425, EC 6.2.1.3
   (4Z,7Z,10Z,13Z,16Z)-DPA + ATP + CoA <=> (4Z,7Z,10Z,13Z,16Z)-docosapentaenoyl-CoA + AMP + PPi  (cytosol)
   Genes: ACSL4 or ACSBG1 or ACSL3 or ACSBG2 or SLC27A2 or ACSL1 or ACSL6 or ACSL5 or MEIKIN

65. MAR00429, EC 6.2.1.3
   (11Z,14Z)-eicosadienoic acid + ATP + CoA <=> (11Z,14Z)-eicosadienoyl-CoA + AMP + PPi  (cytosol)
   Genes: ACSL4 or ACSBG1 or ACSL3 or ACSBG2 or SLC27A2 or ACSL1 or ACSL6 or ACSL5 or MEIKIN

66. MAR00433, EC 6.2.1.3
   (13Z,16Z)-docosadienoic acid + ATP + CoA => (13Z,16Z)-docosadienoyl-CoA + AMP + PPi  (cytosol)
   Genes: ACSL4 or ACSBG1 or ACSL3 or ACSBG2 or SLC27A2 or ACSL1 or ACSL6 or ACSL5 or MEIKIN Closed in the default model.

67. MAR00437, EC 6.2.1.3
   10,13,16-docosatrienoyl-CoA + AMP + PPi => 10,13,16-docosatriynoic acid + ATP + CoA  (cytosol)
   Genes: ACSL4 or ACSBG1 or ACSL3 or ACSBG2 or SLC27A2 or ACSL1 or ACSL6 or ACSL5 or MEIKIN Closed in the default model.